A KEGG organism pathway
Organism: Phaeobacter sp. LSS9 (Prokaryotes > Bacteria > Alphaproteobacteria > Phaeobacter)
Derived from the reference map by orthology, which does not show that the pathway is active here.

Reaction sequence 1
(1) D-Fructose 6-phosphate => D-Glucosamine 6-phosphate. L-Glutamine + D-Fructose 6-phosphate <=> L-Glutamate + D-Glucosamine 6-phosphate (R00768, EC 2.6.1.16). Catalysed by glutamine---fructose-6-phosphate transaminase (isomerizing): glmS (D1820_00875), D1820_08645.
(2) D-Glucosamine 6-phosphate => alpha-D-Glucosamine 1-phosphate. alpha-D-Glucosamine 1-phosphate <=> D-Glucosamine 6-phosphate (R02060, EC 5.4.2.10). Catalysed by phosphoglucosamine mutase: D1820_16380.
(3) alpha-D-Glucosamine 1-phosphate => N-Acetyl-alpha-D-glucosamine 1-phosphate. Acetyl-CoA + alpha-D-Glucosamine 1-phosphate <=> CoA + N-Acetyl-alpha-D-glucosamine 1-phosphate (R05332, EC 2.3.1.157). Catalysed by bifunctional UDP-N-acetylglucosamine pyrophosphorylase / glucosamine-1-phosphate N-acetyltransferase: glmU (D1820_00880).
(4) N-Acetyl-alpha-D-glucosamine 1-phosphate => UDP-N-acetyl-alpha-D-glucosamine. UTP + N-Acetyl-alpha-D-glucosamine 1-phosphate <=> Diphosphate + UDP-N-acetyl-alpha-D-glucosamine (R00416, EC 2.7.7.23). Catalysed by bifunctional UDP-N-acetylglucosamine pyrophosphorylase / glucosamine-1-phosphate N-acetyltransferase: glmU.
(5) UDP-N-acetyl-alpha-D-glucosamine => UDP-N-acetyl-3-(1-carboxyvinyl)-D-glucosamine. Phosphoenolpyruvate + UDP-N-acetyl-alpha-D-glucosamine <=> UDP-N-acetyl-3-(1-carboxyvinyl)-D-glucosamine + Orthophosphate (R00660, EC 2.5.1.7). Catalysed by UDP-N-acetylglucosamine 1-carboxyvinyltransferase: murA (D1820_13910).
(6) UDP-N-acetyl-3-(1-carboxyvinyl)-D-glucosamine => UDP-N-acetylmuramate. UDP-N-acetylmuramate + NAD+ <=> UDP-N-acetyl-3-(1-carboxyvinyl)-D-glucosamine + NADH + H+ (R03191, EC 1.3.1.98). Catalysed by UDP-N-acetylmuramate dehydrogenase: D1820_00590. Alternatively: UDP-N-acetylmuramate + NADP+ <=> UDP-N-acetyl-3-(1-carboxyvinyl)-D-glucosamine + NADPH + H+ (R03192, EC 1.3.1.98). Catalysed by UDP-N-acetylmuramate dehydrogenase: D1820_00590.

Reaction sequence 2
(1) D-Glucose 1-phosphate => dTDP-glucose. dTTP + D-Glucose 1-phosphate <=> Diphosphate + dTDP-glucose (R02328, EC 2.7.7.24). Catalysed by glucose-1-phosphate thymidylyltransferase: rfbA (D1820_18415).
(2) dTDP-glucose => dTDP-4-oxo-6-deoxy-D-glucose. dTDP-glucose <=> dTDP-4-oxo-6-deoxy-D-glucose + H2O (R06513, EC 4.2.1.46). Catalysed by dTDP-glucose 4,6-dehydratase: rfbB (D1820_18430).
(3) dTDP-4-oxo-6-deoxy-D-glucose <=> dTDP-4-dehydro-beta-L-rhamnose (R06514, EC 5.1.3.13). Catalysed by dTDP-4-dehydrorhamnose 3,5-epimerase: rfbC (D1820_18435).
(4) dTDP-4-dehydro-beta-L-rhamnose => dTDP-L-rhamnose. dTDP-L-rhamnose + NADP+ <=> dTDP-4-dehydro-beta-L-rhamnose + NADPH + H+ (R02777, EC 1.1.1.133). Catalysed by dTDP-4-dehydrorhamnose reductase: rfbD (D1820_18420).

Reaction sequence 3
(1) alpha-D-Glucose => alpha-D-Glucose 6-phosphate. ATP + alpha-D-Glucose <=> ADP + alpha-D-Glucose 6-phosphate (R01786, EC 2.7.1.2). Catalysed by glucokinase: D1820_15820.
(2) alpha-D-Glucose 6-phosphate => D-Glucose 1-phosphate. D-Glucose 1-phosphate <=> alpha-D-Glucose 6-phosphate (R00959, EC 5.4.2.2). Catalysed by phosphomannomutase / phosphoglucomutase: D1820_07065.
(3) D-Glucose 1-phosphate => UDP-glucose. UTP + D-Glucose 1-phosphate <=> Diphosphate + UDP-glucose (R00289, EC 2.7.7.9). Catalysed by UTP--glucose-1-phosphate uridylyltransferase: galU (D1820_12210).

Reaction sequence 4
(1) D-Fructose 6-phosphate <=> D-Mannose 6-phosphate. D-Mannose 6-phosphate <=> D-Fructose 6-phosphate (R00772, EC 5.3.1.8). Catalysed by mannose-1-phosphate guanylyltransferase / mannose-6-phosphate isomerase: D1820_05280, D1820_18455.
(2) D-Mannose 6-phosphate <=> D-Mannose 1-phosphate (R01818, EC 5.4.2.8). Catalysed by phosphomannomutase / phosphoglucomutase: D1820_07065.
(3) D-Mannose 1-phosphate => GDP-mannose. GTP + D-Mannose 1-phosphate <=> Diphosphate + GDP-mannose (R00885, EC 2.7.7.13). Catalysed by mannose-1-phosphate guanylyltransferase / mannose-6-phosphate isomerase: D1820_05280, D1820_18455.

Reaction sequence 5
(1) GDP-mannose => GDP-4-dehydro-6-deoxy-D-mannose. GDP-mannose <=> GDP-4-dehydro-6-deoxy-D-mannose + H2O (R00888, EC 4.2.1.47). Catalysed by GDPmannose 4,6-dehydratase: gmd (D1820_14015), gmd (D1820_18465).
(2) GDP-4-dehydro-6-deoxy-D-mannose => GDP-6-deoxy-D-mannose. GDP-6-deoxy-D-mannose + NAD+ <=> GDP-4-dehydro-6-deoxy-D-mannose + NADH + H+ (R03397, EC 1.1.1.281). Catalysed by GDP-4-dehydro-6-deoxy-D-mannose reductase: D1820_14000. Alternatively: GDP-6-deoxy-D-mannose + NADP+ <=> GDP-4-dehydro-6-deoxy-D-mannose + NADPH + H+ (R03399, EC 1.1.1.281). Catalysed by GDP-4-dehydro-6-deoxy-D-mannose reductase: D1820_14000.

Reaction sequence 6
(1) UDP-glucose => UDP-glucuronate. UDP-glucose + H2O + 2 NAD+ <=> UDP-glucuronate + 2 NADH + 2 H+ (R00286, EC 1.1.1.22). Catalysed by UDPglucose 6-dehydrogenase: D1820_18295.
(2) UDP-glucuronate <=> UDP-D-galacturonate (R01385, EC 5.1.3.6). Catalysed by UDP-glucuronate 4-epimerase: D1820_18290.

Reaction sequence 7
(1) UDP-glucose <=> UDP-alpha-D-galactose (R00291, EC 5.1.3.2). Catalysed by UDP-glucose 4-epimerase: galE (D1820_12205), D1820_18400.
(2) UDP-alpha-D-galactose <=> UDP-alpha-D-galactofuranose (R00505, EC 5.4.99.9). Catalysed by UDP-galactopyranose mutase: glf (D1820_18265).

Reaction sequence 8 (genes listed for only part of it)
(1) D-Ribulose 5-phosphate => D-Arabinose 5-phosphate. D-Arabinose 5-phosphate <=> D-Ribulose 5-phosphate (R01530, EC 5.3.1.13). Catalysed by arabinose-5-phosphate isomerase: D1820_12975.
(2) D-Arabinose 5-phosphate => 3-Deoxy-D-manno-octulosonate 8-phosphate. 3-Deoxy-D-manno-octulosonate 8-phosphate + Orthophosphate <=> Phosphoenolpyruvate + D-Arabinose 5-phosphate + H2O (R03254, EC 2.5.1.55). Catalysed by 2-dehydro-3-deoxyphosphooctonate aldolase (KDO 8-P synthase): D1820_07060.
(3) 3-Deoxy-D-manno-octulosonate 8-phosphate => 3-Deoxy-D-manno-octulosonate. Reaction R03350. No gene is listed for this step.
(4) 3-Deoxy-D-manno-octulosonate => CMP-3-deoxy-D-manno-octulosonate. CTP + 3-Deoxy-D-manno-octulosonate <=> Diphosphate + CMP-3-deoxy-D-manno-octulosonate (R03351, EC 2.7.7.38). Catalysed by 3-deoxy-manno-octulosonate cytidylyltransferase (CMP-KDO synthetase): D1820_12215.

Reaction sequence 9 (genes listed for only part of it)
(1) 1,6-Anhydro-N-acetyl-beta-muramate => N-Acetylmuramic acid 6-phosphate. ATP + 1,6-Anhydro-N-acetyl-beta-muramate + H2O <=> ADP + N-Acetylmuramic acid 6-phosphate (R12755, EC 2.7.1.170). Catalysed by anhydro-N-acetylmuramic acid kinase: D1820_01430.
(2) N-Acetylmuramic acid 6-phosphate => N-Acetylmuramate. Reaction R11785. No gene is listed for this step.
(3) N-Acetylmuramate => N-Acetylmuramic acid alpha-1-phosphate. N-Acetylmuramate + ATP <=> N-Acetylmuramic acid alpha-1-phosphate + ADP (R11024, EC 2.7.1.221). Catalysed by N-acetylmuramate 1-kinase: D1820_12640.
(4) N-Acetylmuramic acid alpha-1-phosphate => UDP-N-acetylmuramate. N-Acetylmuramic acid alpha-1-phosphate + UTP <=> UDP-N-acetylmuramate + Diphosphate (R11025, EC 2.7.7.99). Catalysed by N-acetyl-alpha-D-muramate 1-phosphate uridylyltransferase: D1820_12635.

Reaction sequence 10 (genes listed for only part of it)
(1) UDP-N-acetyl-alpha-D-glucosamine => UDP-N-acetyl-2-amino-2-deoxy-D-glucuronate. UDP-N-acetyl-alpha-D-glucosamine + 2 NAD+ + H2O <=> UDP-N-acetyl-2-amino-2-deoxy-D-glucuronate + 2 NADH + 2 H+ (R00421, EC 1.1.1.136). Catalysed by UDP-N-acetyl-D-glucosamine/UDP-N-acetyl-D-galactosamine dehydrogenase: tviB (D1820_17540).
(2) UDP-N-acetyl-2-amino-2-deoxy-D-glucuronate <=> UDP-N-acetyl-D-galactosaminuronic acid. Reaction R08706. No gene is listed for this step.
(3) From the substrate of step 1: UDP-N-acetyl-alpha-D-glucosamine <=> UDP-N-acetyl-D-galactosamine. Reaction R00418. No gene is listed for this step.
(4) UDP-N-acetyl-D-galactosamine => UDP-N-acetyl-D-galactosaminuronic acid. UDP-N-acetyl-D-galactosamine + 2 NAD+ + H2O <=> UDP-N-acetyl-D-galactosaminuronic acid + 2 NADH + 2 H+ (R06894, EC 1.1.1.-). Catalysed by UDP-N-acetyl-D-glucosamine/UDP-N-acetyl-D-galactosamine dehydrogenase: tviB.

Further reactions
CDP-4-dehydro-6-deoxy-D-glucose => CDP-4-dehydro-3,6-dideoxy-D-glucose. CDP-4-dehydro-3,6-dideoxy-D-glucose + NAD+ + H2O <=> CDP-4-dehydro-6-deoxy-D-glucose + NADH + H+ (R03391, EC 1.17.1.1). Catalysed by CDP-4-dehydro-6-deoxyglucose reductase, E1: D1820_14010.
CDP-4-dehydro-6-deoxy-D-glucose => CDP-4-dehydro-3,6-dideoxy-D-glucose. CDP-4-dehydro-3,6-dideoxy-D-glucose + NADP+ + H2O <=> CDP-4-dehydro-6-deoxy-D-glucose + NADPH + H+ (R03392, EC 1.17.1.1). Catalysed by CDP-4-dehydro-6-deoxyglucose reductase, E1: D1820_14010.
GDP-4-dehydro-6-deoxy-D-mannose => GDP-L-fucose. GDP-L-fucose + NADP+ <=> GDP-4-dehydro-6-deoxy-D-mannose + NADPH + H+ (R05692, EC 1.1.1.271). Catalysed by GDP-L-fucose synthase: D1820_18460.
alpha-D-Glucose 6-phosphate <=> D-Fructose 6-phosphate (R13199, EC 5.3.1.9). Catalysed by glucose-6-phosphate isomerase: D1820_08690.
UDP-L-arabinose <=> UDP-L-arabinofuranose (R09009, EC 5.4.99.9). Catalysed by UDP-galactopyranose mutase: glf.
N-Acetyl-D-glucosamine => N-Acetyl-alpha-D-glucosamine 1-phosphate. N-Acetyl-D-glucosamine + ATP <=> N-Acetyl-alpha-D-glucosamine 1-phosphate + ADP (R08968, EC 2.7.1.162, 2.7.1.-). Catalysed by N-acetylmuramate 1-kinase: D1820_12640.
D-Fructose => D-Fructose 6-phosphate. ATP + D-Fructose <=> ADP + D-Fructose 6-phosphate (R00760, EC 2.7.1.4). Catalysed by fructokinase: D1820_08715.

This pathway is Biosynthesis of nucleotide sugars - Phaeobacter sp. LSS9.
KEGG pathway phq01250
Class: Pathway map

Modules complete in this genome
UDP-Glc biosynthesis, Glc => UDP-Glc (M00549)
dTDP-L-Rha biosynthesis, Glc-1P => dTDP-L-Rha (M00793)
UDP-GlcNAc biosynthesis, prokaryotes, Fru-6P => UDP-GlcNAc (M00909)
UDP-MurNAc biosynthesis, Fru-6P => UDP-MurNAc (M00995)
GDP-L-Fuc biosynthesis, GDP-Man => GDP-L-Fuc (M01016)
UDP-GlcA/GalA biosynthesis, UDP-Glc => UDP-GlcA => UDP-GalA (M00999)
UDP-Galf biosynthesis, UDP-Glc => UDP-Galf (M01004)
GDP-Man biosynthesis, Fru-6P => GDP-Man (M01000)
GDP-D-Rha biosynthesis, GDP-Man => GDP-D-Rha (M01018)
